One subsystem of Shigella_0 (cgj-tang/MAMBO_MCMC_run), a genome-scale metabolic model of Shigella flexneri 2002017: 4 reactions and 5 genes.
The model file names no subsystems; reactions are grouped by the subsystem or pathway that their identifiers have in BiGG, VMH, KEGG or MetaCyc, so a group may be only a fragment of its pathway.

- Palmitoyl-CoA + Retinol ⇌ CoA + Retinol palmitate in the cytosol_0. Palmitoyl-CoA:retinol O-acyltransferase (EC 2.3.1.76), encoded by fig|591020.3.peg.2841.
- Retinol + Acyl-CoA ⇌ CoA + H+ + Retinyl ester in the cytosol_0. Acyl-CoA:retinol O-acyltransferase (EC 2.3.1.76), encoded by fig|591020.3.peg.2841.
- NAD + Retinol ⇌ NADH + H+ + Retinal in the cytosol_0. Retinol:NAD+ oxidoreductase (EC 1.1.1.1, 1.1.1.105), encoded by (fig|591020.3.peg.4249) or (fig|591020.3.peg.2107) or (fig|591020.3.peg.4955) or (fig|591020.3.peg.1513).
- Palmitoyl-CoA + 11-cis-Retinol ⇌ CoA + 11-cis-Retinyl palmitate in the cytosol_0. Palmitoyl-CoA:retinol O-acyltransferase (EC 2.3.1.76), encoded by fig|591020.3.peg.2841.

Subsystem: Retinol metabolism